One subsystem of Lactobacillus parakefiri DSM 10551 (Tjmoutinho/Lactobacillus), a genome-scale metabolic model of Lentilactobacillus parakefiri DSM 10551: 18 reactions and 7 genes.
The model file names no subsystems; reactions are grouped by the subsystem or pathway that their identifiers have in BiGG, VMH, KEGG or MetaCyc, so a group may be only a fragment of its pathway.

1. Dodecanoyl-[acyl-carrier protein]:malonyl-CoA C-acyltransferase(decarboxylating, oxoacyl- and enoyl-reducing), EC 1.3.1.9, 2.3.1.86
   NADH + 2 H+ + (2E)-Dodecenoyl-[acp] -> NAD + Dodecanoyl-ACP  (cytosol)
   Genes: 1423787_._3_._peg_._2841 or 1423787_._3_._peg_._3078

2. dodecanoyl-[acyl-carrier-protein]:malonyl-[acyl-carrier-protein] C-acyltransferase (decarboxylating), EC 2.3.1.179, 2.3.1.180, 2.3.1.41
   Dodecanoyl-ACP + Malonyl-acyl-carrierprotein- -> CO2 + 3-oxotetradecanoyl-acp + ACP  (cytosol)
   Genes: (1423787_._3_._peg_._2847 or 1423787_._3_._peg_._3084) and (1423787_._3_._peg_._2851 or 1423787_._3_._peg_._3088)

3. [Acyl-carrier-protein] acetyltransferase
   CoA + H+ + hexadecanoyl-acp <-> Palmitoyl-CoA + ACP  (cytosol)
   Genes: 1423787_._3_._peg_._3086

4. Malonyl-CoA:[acyl-carrier-protein] S-malonyltransferase, EC 2.3.1.39, 2.3.1.85, 2.3.1.86
   H+ + Malonyl-CoA + ACP <-> CoA + Malonyl-acyl-carrierprotein-  (cytosol)
   Genes: 1423787_._3_._peg_._3086

5. butyryl-[acyl-carrier protein]:malonyl-[acyl-carrier-protein] C-acyltransferase (decarboxylating), EC 2.3.1.179, 2.3.1.180, 2.3.1.41
   Butyryl-ACP + Malonyl-acyl-carrierprotein- -> CO2 + 3-Oxohexanoyl-[acp] + ACP  (cytosol)
   Genes: (1423787_._3_._peg_._2847 or 1423787_._3_._peg_._3084) and (1423787_._3_._peg_._2851 or 1423787_._3_._peg_._3088)

6. acetyl-CoA:[acyl-carrier-protein] S-acetyltransferase, EC 2.3.1.179, 2.3.1.180, 2.3.1.38
   Acetyl-CoA + ACP <-> CoA + Acetyl-ACP  (cytosol)
   Genes: (1423787_._3_._peg_._2847 or 1423787_._3_._peg_._3084) and (1423787_._3_._peg_._2851 or 1423787_._3_._peg_._3088)

7. Acyl-[acyl-carrier-protein]:malonyl-[acyl-carrier-protein] C-acyltransferase (decarboxylating), EC 2.3.1.179, 2.3.1.180, 2.3.1.41
   Malonyl-acyl-carrierprotein- + Acetyl-ACP -> CO2 + Acetoacetyl-ACP + ACP  (cytosol)
   Genes: (1423787_._3_._peg_._2847 or 1423787_._3_._peg_._3084) and (1423787_._3_._peg_._2851 or 1423787_._3_._peg_._3088)

8. hexanoyl-[acyl-carrier protein]:malonyl-[acyl-carrier-protein] C-acyltransferase (decarboxylating), EC 2.3.1.179, 2.3.1.180, 2.3.1.41
   H+ + Hexanoyl-ACP + Malonyl-acyl-carrierprotein- -> CO2 + 3-oxooctanoyl-acp + ACP  (cytosol)
   Genes: (1423787_._3_._peg_._2847 or 1423787_._3_._peg_._3084) and (1423787_._3_._peg_._2851 or 1423787_._3_._peg_._3088)

9. Decanoyl-[acyl-carrier protein]:malonyl-[acyl-carrier-protein] C-acyltransferase (decarboxylating), EC 2.3.1.179, 2.3.1.180, 2.3.1.41
   Decanoyl-ACP + Malonyl-acyl-carrierprotein- -> CO2 + 3-oxododecanoyl-acp + ACP  (cytosol)
   Genes: (1423787_._3_._peg_._2847 or 1423787_._3_._peg_._3084) and (1423787_._3_._peg_._2851 or 1423787_._3_._peg_._3088)

10. Tetradecanoyl-[acyl-carrier protein]:malonyl-[acyl-carrier-protein] C-acyltransferase (decarboxylating), EC 2.3.1.179, 2.3.1.180, 2.3.1.41
   Myristoyl-ACP + Malonyl-acyl-carrierprotein- -> CO2 + 3-oxohexadecanoyl-acp + ACP  (cytosol)
   Genes: (1423787_._3_._peg_._2847 or 1423787_._3_._peg_._3084) and (1423787_._3_._peg_._2851 or 1423787_._3_._peg_._3088)

11. Octanoyl-[acyl-carrier protein]:malonyl-[acyl-carrier-protein] C-acyltransferase (decarboxylating), EC 2.3.1.179, 2.3.1.180, 2.3.1.41
   Octanoyl-ACP + Malonyl-acyl-carrierprotein- -> CO2 + 3-oxodecanoyl-acp + ACP  (cytosol)
   Genes: (1423787_._3_._peg_._2847 or 1423787_._3_._peg_._3084) and (1423787_._3_._peg_._2851 or 1423787_._3_._peg_._3088)

12. Decanoyl-[acyl-carrier protein]:malonyl-CoA C-acyltransferase(decarboxylating, oxoacyl- and enoyl-reducing), EC 1.3.1.9, 2.3.1.86
   NADH + 2 H+ + (2E)-Decenoyl-[acp] -> NAD + Decanoyl-ACP  (cytosol)
   Genes: 1423787_._3_._peg_._2841 or 1423787_._3_._peg_._3078

13. Butyryl-[acyl-carrier protein]:malonyl-CoA C-acyltransferase(decarboxylating, oxoacyl- and enoyl-reducing), EC 1.3.1.9, 2.3.1.86
   NADH + 2 H+ + But-2-enoyl-[acyl-carrier protein] -> NAD + Butyryl-ACP  (cytosol)
   Genes: 1423787_._3_._peg_._2841 or 1423787_._3_._peg_._3078

14. rxn07579, EC 1.3.1.-, 1.3.1.9
   NADH + H+ + (2E)-Octadecenoyl-[acp] <-> NAD + Stearoyl-[acyl-carrier protein]  (cytosol)
   Genes: 1423787_._3_._peg_._2841 or 1423787_._3_._peg_._3078

15. Octanoyl-[acyl-carrier protein]:malonyl-CoA C-acyltransferase(decarboxylating, oxoacyl- and enoyl-reducing), EC 1.3.1.9, 2.3.1.86
   NADH + H+ + (2E)-Octenoyl-[acp] -> NAD + Octanoyl-ACP  (cytosol)
   Genes: 1423787_._3_._peg_._2841 or 1423787_._3_._peg_._3078

16. Hexadecanoyl-[acyl-carrier protein]:malonyl-CoA C-acyltransferase(decarboxylating, oxoacyl- and enoyl-reducing), EC 1.3.1.9, 2.3.1.86
   NADH + H+ + (2E)-Hexadecenoyl-[acp] -> NAD + hexadecanoyl-acp  (cytosol)
   Genes: 1423787_._3_._peg_._2841 or 1423787_._3_._peg_._3078

17. Tetradecanoyl-[acyl-carrier protein]:malonyl-CoA C-acyltransferase(decarboxylating, oxoacyl- and enoyl-reducing), EC 1.3.1.9, 2.3.1.86
   NADH + 2 H+ + (2E)-Tetradecenoyl-[acp] -> NAD + Myristoyl-ACP  (cytosol)
   Genes: 1423787_._3_._peg_._2841 or 1423787_._3_._peg_._3078

18. Hexanoyl-[acyl-carrier protein]:malonyl-CoA C-acyltransferase(decarboxylating, oxoacyl- and enoyl-reducing), EC 1.3.1.9, 2.3.1.86
   NADH + H+ + (2E)-Hexenoyl-[acp] -> NAD + Hexanoyl-ACP  (cytosol)
   Genes: 1423787_._3_._peg_._2841 or 1423787_._3_._peg_._3078

Subsystem: Fatty acid biosynthesis